Inositol phosphate metabolism in an organism or community that the file does not name
Subsystem of SRR9205872.asm1 (Gibbons-Lab/2021_microbiome_course_data), a genome-scale metabolic model of an organism or community that the file does not name. It holds 3 reactions and 3 genes.
The model file names no subsystems; reactions are grouped by the subsystem or pathway that their identifiers have in BiGG, VMH, KEGG or MetaCyc, so a group may be only a fragment of its pathway.

1. Myo Inositol 1 phosphate synthase, EC 5.5.1.4
   D-Glucose 6-phosphate => 1D-myo-Inositol 1-phosphate  (cytosol)
   Genes: k141_2151_23

2. 1D-myo-inositol-3-phosphate lyase (isomerizing), EC 5.5.1.4
   D-Glucose 6-phosphate <=> 1D-myo-Inositol 3-phosphate  (cytosol)
   Genes: k141_2151_23

3. 1D-myo-Inositol 3-phosphate phosphohydrolase, EC 3.1.3.25
   H2O + 1D-myo-Inositol 3-phosphate => Myo-Inositol + Phosphate  (cytosol)
   Genes: k141_1917_22 or k141_343_68